Path2Models BMID000000141601: Reactions with no subsystem (part 5 of 5)
Organism: Fluviicola taffensis (strain DSM 16823 / RW262 / RW262)
697 reactions and 439 genes.

558. MNXR62670_i, EC 6.2.1.3
   2 H(+) + 3-oxocholest-4-en-26-oate + CoA + ATP <-> diphosphate(3-) + AMP + 3-oxocholest-4-en-26-oyl-CoA  (intracellular)
   Genes: MetaCyc_GHMH_679_MONOMER

559. MNXR62726_i, EC 6.2.1.3
   diphosphate(3-) + AMP + eicosapentaenoyl-CoA <-> CoA + all-cis-5,8,11,14,17-icosapentaenoate + ATP  (intracellular)
   Genes: MetaCyc_GHMH_679_MONOMER

560. MNXR1994_i, EC 6.2.1.3
   caprate + CoA + ATP <-> diphosphate(3-) + AMP + decanoyl-CoA  (intracellular)

561. RXN66-484
   pristanate + CoA + ATP <-> pristanoyl-CoA + diphosphate(3-) + AMP  (intracellular)

562. MNXR55353_i, EC 6.2.1.3
   diphosphate(3-) + (Z)-15-tetracosenoyl-CoA + AMP <-> CoA + ATP + nervonate  (intracellular)
   Genes: MetaCyc_GHMH_679_MONOMER

563. MNXR24017_i, EC 2.7.7.73
   diphosphate(3-) + a carboxy-adenylated-[ThiS sulfur-carrier protein] <-> a ThiS sulfur-carrier protein + ATP  (intracellular)

564. MNXR24802_i, EC 2.8.1.10
   2-iminoacetate + 1-deoxy-D-xylulose 5-phosphate(2-) + a thiocarboxy-adenylated-[ThiS-Protein] <-> a ThiS sulfur-carrier protein + 2 H2O + (R,Z)- 2-(2-carboxy-4-methylthiazol-5(2H)-ylidene)ethyl phosphate  (intracellular)

565. MNXR62071_i, EC 2.7.7.19
   ATP + messenger RNA <-> diphosphate(3-) + messenger RNA  (intracellular)
   Genes: MetaCyc_GHMH_3942_MONOMER

566. MNXR63935_i, EC 2.5.1.75
   Dimethylallyl diphosphate + polynucleotide <-> diphosphate(3-) + a tRNA containing N6-dimethylallyladenosine  (intracellular)
   Genes: MetaCyc_GHMH_3659_MONOMER

567. diphosphate phosphohydrolase (MNXR4373_i), EC 3.6.1.1
   H(+) + 2 phosphate <-> diphosphate(3-) + H2O  (intracellular)
   Genes: MetaCyc_GHMH_250_MONOMER

568. R07465 (MNXR17319_i)
   2-iminoacetate + C15815 + L-tyrosine zwitterion <-> 4-methyl-5-(2-phosphonatooxyethyl)thiazole(2-)  (intracellular)
   Genes: Fluta_2807

569. R07464 (MNXR17318_i)
   4-methyl-5-(2-phosphonatooxyethyl)thiazole(2-) <-> C15815 + 1-deoxy-D-xylulose 5-phosphate(2-) + L-tyrosine zwitterion  (intracellular)
   Genes: Fluta_2807 or Fluta_2808

570. MNXR49832_i, EC 2.8.1.7
   L-cysteine zwitterion + a [ThiI sulfur-carrier protein]-L-cysteine <-> a [ThiI sulfur-carrier protein]-S-sulfanylcysteine + L-alanine zwitterion  (intracellular)
   Genes: MetaCyc_GHMH_2104_MONOMER or MetaCyc_GHMH_2105_MONOMER or MetaCyc_GHMH_2905_MONOMER

571. MNXR24016_i
   a ThiI sulfur-carrier protein + AMP + a thiocarboxy-adenylated-[ThiS-Protein] <-> a [ThiI sulfur-carrier protein]-S-sulfanylcysteine + a carboxy-adenylated-[ThiS sulfur-carrier protein]  (intracellular)

572. MNXR21031_i
   (5-hydroxyindol-3-yl)acetaldehyde + L-cysteine zwitterion <-> 5-hydroxyindole thiazolidine carboxylate + H2O  (intracellular)

573. fluoroacetaldehyde:L-threonine aldehydetransferase (MNXR8202_i), EC 2.2.1.8
   4-fluoro-L-threonine zwitterion + acetaldehyde <-> L-threonine zwitterion + fluoroacetaldehyde  (intracellular)

574. MNXR1047_i, EC 1.11.1.6
   2 H2O + acetaldehyde <-> hydrogen peroxide + ethanol  (intracellular)
   Genes: MetaCyc_GHMH_1381_MONOMER

575. MNXR23435_i, EC 3.1.3.1
   ethanol + phosphate <-> ethyl phosphate(2-) + H2O  (intracellular)
   Genes: MetaCyc_GHMH_1232_MONOMER

576. MNXR14429_i, EC 3.1.3.2, 3.6.1.29, 3.6.1.5
   H(+) + 2 H(+) + UMP(2-) + 2 phosphate <-> UTP (3-) + 2 H2O  (intracellular)

577. MNXR22800_i
   2 a biotinylated [BCCP monomer] <-> a biotinylated [BCCP dimer]  (intracellular)

578. MNXR20332_i, EC 5.3.3.8
   a cis-3-enoyl-CoA <-> a trans-2-enoyl-CoA  (intracellular)
   Genes: MetaCyc_GHMH_2527_MONOMER

579. MNXR22911_i, EC 4.2.1.119
   H2O + a trans-2-enoyl-CoA <-> a (3R)-3-hydroxyacyl-CoA  (intracellular)
   Genes: MetaCyc_GHMH_2503_MONOMER

580. MNXR22956_i, EC 4.2.1.17
   a cis-2-enoyl-CoA + H2O <-> a (3R)-3-hydroxyacyl-CoA  (intracellular)
   Genes: MetaCyc_GHMH_2503_MONOMER or MetaCyc_GHMH_2526_MONOMER

581. MNXR21002_i, EC 3.1.1.1
   H(+) + methanol + indole-3-acetate <-> methyl indole-3-acetate + H2O  (intracellular)
   Genes: MetaCyc_GHMH_540_MONOMER or MetaCyc_GHMH_1331_MONOMER or MetaCyc_GHMH_3317_MONOMER or MetaCyc_GHMH_4058_MONOMER

582. MNXR62209_i, EC 3.1.1.1
   H2O + methyl (-)-jasmonate <-> H(+) + methanol + jasmonate  (intracellular)
   Genes: MetaCyc_GHMH_540_MONOMER or MetaCyc_GHMH_1331_MONOMER or MetaCyc_GHMH_3317_MONOMER or MetaCyc_GHMH_4058_MONOMER

583. MNXR24752_i, EC 3.1.1.1
   H(+) + methanol + salicylate <-> methyl salicylate + H2O  (intracellular)
   Genes: MetaCyc_GHMH_540_MONOMER or MetaCyc_GHMH_1331_MONOMER or MetaCyc_GHMH_3317_MONOMER or MetaCyc_GHMH_4058_MONOMER

584. citrate hydroxymutase (MNXR30608_i), EC 4.2.1.3
   isocitrate(3-) <-> citrate  (intracellular)
   Genes: Fluta_0968 or Fluta_0971

585. citrate oxaloacetate-lyase (forming acetate from the pro-S carboxymethyl group of citrate) (MNXR1171_i), EC 4.1.3.6
   citrate <-> acetate + oxaloacetate  (intracellular)
   Genes: Fluta_2738

586. RXN-14026
   CMP + H2O <-> cytidine + phosphate  (intracellular)
   Genes: MetaCyc_GHMH_2786_MONOMER or MetaCyc_GHMH_3066_MONOMER

587. MNXR62102_i, EC 2.5.1.17
   ATP + cob(I)yrinate a,c-diamide <-> adenosylcob(III)yrinate a,c-diamide + triphosphate(4-)  (intracellular)
   Genes: MetaCyc_GHMH_133_MONOMER

588. MNXR62026_i, EC 2.1.2.9
   (6S)-5,6,7,8-tetrahydrofolate + N-formylmethionyl-tRNA(fMet) <-> 10-formyltetrahydrofolate(2-) + L-methionyl-tRNA(fMet)  (intracellular)
   Genes: MetaCyc_GHMH_87_MONOMER or MetaCyc_GHMH_3637_MONOMER

589. MNXR37313_i
   beta-D-glucose 1-phosphate(2-) <-> alpha-D-glucose 1-phosphate(2-)  (intracellular)

590. D-Glucose-1-phosphate phosphohydrolase (MNXR33042_i), EC 3.1.3.10
   H2O + alpha-D-glucose 1-phosphate(2-) <-> D-glucopyranose + phosphate  (intracellular)

591. MNXR20373_i, EC 2.7.1.6
   H(+) + alpha-D-galactose 1-phosphate(2-) + ADP <-> ATP + alpha-D-galactose  (intracellular)

592. MNXR8754_i, EC 5.1.3.3, 5.1.3.-
   beta-D-galactose <-> alpha-D-galactose  (intracellular)
   Genes: MetaCyc_GHMH_1869_MONOMER

593. MNXR24544_i, EC 2.3.1.-
   a (R)-3-hydroxylignoceroyl-[acp] <-> a trans-tetracos-2-enoyl-[acp] + H2O  (intracellular)

594. MNXR24494_i, EC 2.3.1.-
   a (R)-3-hydroxyarachidoyl-[acp] <-> a trans-eicos-2-enoyl-[acp] + H2O  (intracellular)

595. MNXR26369_i, EC 6.3.2.10
   H(+) + UDP-N-acetylmuramoyl-L-alanyl-gamma-D-glutamyl-L-lysyl-D-alanyl-D-alanine(3-) + ADP + phosphate <-> ATP + D-alanyl-D-alanine + UDP-N-acetylmuramoyl-L-alanyl-D-gamma-glutamyl-L-lysine(3-)  (intracellular)
   Genes: MetaCyc_GHMH_2589_MONOMER

596. MNXR2316_i, EC 6.3.3.2
   (6R)-5,10-methenyltetrahydrofolate + ADP + phosphate <-> (6S)-5-formyltetrahydrofolate(2-) + ATP  (intracellular)
   Genes: MetaCyc_GHMH_1160_MONOMER

597. MNXR21182_i
   4 H2O + 2 a peptidoglycan dimer (mycobacteria) <-> H(+) + a peptidoglycan with D,D cross-links (mycobacteria) + 4 D-alanine zwitterion + ω, mono-trans,octa-cis-decaprenyl diphosphate  (intracellular)
   Genes: MetaCyc_GHMH_2411_MONOMER

598. MNXR21372_i, EC 2.4.1.-
   H(+) + ω, mono-trans,octa-cis-decaprenyl diphosphate + a peptidoglycan dimer (mycobacteria) <-> 2 N-acetylglucosamine--N-acetylmuramyl-(pentapeptide) pyrophosphoryl-decaprenol  (intracellular)

599. MNXR62270_i, EC 2.4.1.227
   H(+) + N-acetylglucosamine--N-acetylmuramyl-(pentapeptide) pyrophosphoryl-decaprenol + UDP <-> N-acetylmuramoyl-pentapeptide-diphospho-decaprenol + UDP-N-acetyl-alpha-D-glucosamine(2-)  (intracellular)
   Genes: MetaCyc_GHMH_2247_MONOMER

600. MNXR62269_i, EC 2.7.8.-
   UDP-N-acetylmuramoyl-L-alanyl-D-glutamyl-6-carboxy-L-lysyl-D-alanyl-D-alanine + trans,octacis-decaprenyl phosphate <-> N-acetylmuramoyl-pentapeptide-diphospho-decaprenol + UMP(2-)  (intracellular)
   Genes: MetaCyc_GHMH_2243_MONOMER

601. MNXR37391_i, EC 2.7.8.13
   ditrans,octacis-undecaprenyl phosphate + UDP-N-acetylmuramoyl-L-alanyl-γ-D-glutamyl-L-lysyl-D-alanine <-> N-acetylmuramoyl-L-alanyl-γ-D-glutamyl-L-lysyl- D-alanyl-diphosphoundecaprenol + UMP(2-)  (intracellular)
   Genes: MetaCyc_GHMH_2243_MONOMER

602. MNXR62354_i, EC 2.4.1.227
   H(+) + N-acetylmuramoyl-L-alanyl-D-glutamyl-L-lysyl-D-alanine-diphosphoundecaprenyl-N-acetylglucosamine + UDP <-> N-acetylmuramoyl-L-alanyl-γ-D-glutamyl-L-lysyl- D-alanyl-diphosphoundecaprenol + UDP-N-acetyl-alpha-D-glucosamine(2-)  (intracellular)
   Genes: MetaCyc_GHMH_2247_MONOMER

603. MNXR36198_i, EC 2.7.8.13
   UDP-N-acetylmuramoyl-L-alanyl-gamma-D-glutamyl-L-lysyl-D-alanyl-D-alanine(3-) + ditrans,octacis-undecaprenyl phosphate <-> undecaprenyldiphosphonato-N-acetylmuramoyl-L-alanyl-D-gamma-glutamyl-L-lysyl-D-alanyl-D-alanine + UMP(2-)  (intracellular)
   Genes: MetaCyc_GHMH_2243_MONOMER

604. RXN-14025
   UMP(2-) + H2O <-> uridine + phosphate  (intracellular)
   Genes: MetaCyc_GHMH_2786_MONOMER or MetaCyc_GHMH_3066_MONOMER

605. MNXR21181_i
   4 H2O + 2 a peptidoglycan dimer (mycobacteria) <-> H(+) + a peptidoglycan with L,D cross-links (mycobacteria) + 4 D-alanine zwitterion + ω, mono-trans,octa-cis-decaprenyl diphosphate  (intracellular)

606. MNXR62278_i, EC 3.4.16.4
   H(+) + a peptidoglycan with D,D cross-link (S. aureus) + 4 D-alanine zwitterion + Undecaprenyl diphosphate <-> 2 a peptidoglycan dimer (S. aureus) + 3 H2O  (intracellular)
   Genes: MetaCyc_GHMH_2083_MONOMER

607. MNXR62347_i, EC 2.4.1.129
   H(+) + a peptidoglycan dimer (S. aureus) + Undecaprenyl diphosphate <-> 2 undecaprenyldiphospho-N-acetyl-(N-acetylglucosaminyl)muramoyl-L-alanyl-D-isoglutaminyl-(glycyl)5-L-lysyl-D-alanyl-D-alanine  (intracellular)
   Genes: MetaCyc_GHMH_1915_MONOMER or MetaCyc_GHMH_2240_MONOMER or MetaCyc_GHMH_2411_MONOMER

608. MNXR19851_i, EC 3.4.16.4
   D-alanine zwitterion + a N-acetylglucosamine--N-acetylmuramyl-(tetrapeptide) pyrophosphoryl-undecaprenol <-> a lipid II + H2O  (intracellular)
   Genes: MetaCyc_GHMH_2083_MONOMER

609. MNXR62358_i, EC 3.4.16.4
   H(+) + a peptidoglycan with D,D cross-link (E. faecium) + 4 D-alanine zwitterion + Undecaprenyl diphosphate <-> 2 a peptidoglycan dimer (E. faeciums) + 3 H2O  (intracellular)
   Genes: MetaCyc_GHMH_2083_MONOMER

610. MNXR62357_i, EC 2.4.1.129
   H(+) + a peptidoglycan dimer (E. faeciums) + Undecaprenyl diphosphate <-> 2 N-acetylmuramoyl-L-alanyl-D-isoglutaminyl-N-(β-D-asparaginyl)-L-lysyl-D-alanyl-D-alanine-diphosphoundecaprenyl-N-acetylglucosamine  (intracellular)
   Genes: MetaCyc_GHMH_1915_MONOMER or MetaCyc_GHMH_2240_MONOMER or MetaCyc_GHMH_2411_MONOMER

611. MNXR62348_i, EC 3.4.16.4
   a peptidoglycan dimer (meso-diaminopimelate containing) + 2 H2O <-> a peptidoglycan with D,D cross-links (meso-diaminopimelate containing) + 2 D-alanine zwitterion + Undecaprenyl diphosphate  (intracellular)
   Genes: MetaCyc_GHMH_2083_MONOMER

612. MNXR61525_i, EC 2.4.1.129
   undecaprenyldiphosphonato-N-acetyl-(N-acetylglucosaminyl)muramoyl-L-alanyl-gamma-D-glutamyl-L-lysyl-D-alanyl-D-alanine + peptidoglycan <-> peptidoglycan + Undecaprenyl diphosphate  (intracellular)
   Genes: MetaCyc_GHMH_1915_MONOMER or MetaCyc_GHMH_2240_MONOMER or MetaCyc_GHMH_2411_MONOMER

613. MNXR62355_i, EC 2.4.1.129
   H(+) + a peptidoglycan dimer (tetrapeptide) + Undecaprenyl diphosphate <-> 2 N-acetylmuramoyl-L-alanyl-D-isoglutaminyl-N-(β-D-asparaginyl)-L-lysyl-D-alanine-diphosphoundecaprenyl-N-acetylglucosamine  (intracellular)
   Genes: MetaCyc_GHMH_1915_MONOMER or MetaCyc_GHMH_2240_MONOMER or MetaCyc_GHMH_2411_MONOMER

614. MNXR63920_i, EC 2.4.1.129
   H(+) + a peptidoglycan dimer (meso-diaminopimelate containing) + Undecaprenyl diphosphate <-> 2 N-acetylmuramoyl-L-alanyl-D-glutamyl-meso-2,6-diaminopimelyl-D-alanyl-D-alanine-diphosphoundecaprenyl-N-acetylglucosamine  (intracellular)
   Genes: MetaCyc_GHMH_1915_MONOMER or MetaCyc_GHMH_2240_MONOMER or MetaCyc_GHMH_2411_MONOMER

615. MNXR37688_i, EC 6.2.1.26
   ADP + phosphate + 4-(2'-carboxyphenyl)-4-oxobutyryl-CoA <-> CoA + 2-succinatobenzoate + ATP  (intracellular)
   Genes: MetaCyc_GHMH_3424_MONOMER

616. MNXR61929_i, EC 4.1.99.3
   cyclobutadipyrimidine <-> DNA-Adjacent-Pyrimidines  (intracellular)
   Genes: MetaCyc_GHMH_957_MONOMER

617. MNXR19366_i, EC 2.3.1.100
   CoA + O-palmitoyl-[myelin proteolipid] <-> MNXM19499_i + palmitoyl-CoA  (intracellular)
   Genes: MetaCyc_GHMH_835_MONOMER

618. MNXR19900_i, EC 3.4.21.75
   a mature protein <-> a protein precursor  (intracellular)
   Genes: MetaCyc_GHMH_3359_MONOMER

619. MNXR62029_i, EC 4.2.1.17
   H2O + methylacrylyl-CoA <-> 3-hydroxy-2-methylpropanoyl-CoA(4-)  (intracellular)
   Genes: MetaCyc_GHMH_2503_MONOMER or MetaCyc_GHMH_2526_MONOMER

620. MNXR24324_i, EC 3.1.13.1
   AMP + RNase II substrate with no poly-A tail <-> RNase II poly-A substrate mRNA  (intracellular)
   Genes: MetaCyc_GHMH_3335_MONOMER

621. MNXR63856_i
   sn-glycerol 1-phosphate(2-) + a diacylglycerol prolipoprotein <-> a prolipoprotein + sn-glycerol 3-phosphate(2-)  (intracellular)
   Genes: MetaCyc_GHMH_662_MONOMER

622. RXN-13805
   hexadecanedioyl-CoA: C37H60N7O19P3S + sn-glycerol 3-phosphate(2-) <-> CoA + 1-C16:0-DCA-2-LPA: C19H35O9P  (intracellular)
   Genes: MetaCyc_GHMH_3216_MONOMER

623. MNXR19964_i, EC 3.5.1.98
   N(6)-acetyl-L-lysine zwitterion + a deacetylated histone <-> an acetylated histone  (intracellular)
   Genes: MetaCyc_GHMH_3328_MONOMER

624. MNXR63890_i, EC 3.2.1.52
   N-acetyl-beta-D-glucosamine + 1,6-anhydro-N-acetyl-beta-muramate <-> N-acetyl-β-D-glucosamine(anhydrous)-N-acetylmuramate + H2O  (intracellular)
   Genes: MetaCyc_GHMH_1348_MONOMER or MetaCyc_GHMH_3578_MONOMER

625. MNXR24228_i, EC 3.5.1.28
   GlcNAc-1,6-anhMurNAc-L-Ala-γ-D-Glu-DAP-D-Ala + H2O <-> N-acetyl-β-D-glucosamine(anhydrous)-N-acetylmuramate + L-alanyl-gamma-D-glutamyl-meso-diaminopimelate-D-alanine  (intracellular)
   Genes: MetaCyc_GHMH_1247_MONOMER

626. MNXR62415_i, EC 3.2.1.52
   H2O + an N-acetyl-D-galactosalaminyl-[glycoprotein] <-> Polysaccharide + N-acetyl-beta-D-galactosamine  (intracellular)
   Genes: MetaCyc_GHMH_1348_MONOMER or MetaCyc_GHMH_3578_MONOMER

627. MNXR62645_i, EC 3.2.1.52
   H2O + beta-D-GlcpNAc-(1->4)-beta-D-GlcpNAc-(1->4)-beta-D-GlcpNAc <-> N-acetyl-D-glucosamine + N,N'-diacetylchitobiose  (intracellular)
   Genes: MetaCyc_GHMH_1348_MONOMER or MetaCyc_GHMH_3578_MONOMER

628. MNXR61712_i, EC 3.2.1.52
   an N-acetyl-β-D-hexosaminide + H2O <-> an N-acetyl-β-D-hexosamine + A  (intracellular)
   Genes: MetaCyc_GHMH_1348_MONOMER or MetaCyc_GHMH_3578_MONOMER

629. MNXR61703_i, EC 3.2.1.25
   H2O + beta-D-mannoside <-> beta-D-mannose + A  (intracellular)
   Genes: MetaCyc_GHMH_3457_MONOMER

630. MNXR57105_i, EC 2.7.7.37
   H(+) + alpha-D-hexose 1-phosphate(2-) + ribonucleoside diphosphate <-> a nucleotide diphosphate-aldose + phosphate  (intracellular)
   Genes: MetaCyc_GHMH_358_MONOMER

631. MNXR63330_i, EC 2.7.7.37
   H(+) + UDP + beta-L-arabinose 1-phosphate(2-) <-> UDP-L-arabinose(2-) + phosphate  (intracellular)
   Genes: MetaCyc_GHMH_358_MONOMER

632. MNXR61645_i, EC 3.1.21.1
   double-stranded DNA <-> a 5' phosphodinucleotide + a 5'-phosphooligonucleotide  (intracellular)
   Genes: MetaCyc_GHMH_355_MONOMER

633. ATP:1,6-anhydro-N-acetylmuramate 6-phosphotransferase (MNXR726_i), EC 2.7.1.170
   H2O + 1,6-anhydro-N-acetyl-beta-muramate + ATP <-> H(+) + N-acetyl-beta-muramate 6-phosphate + ADP  (intracellular)
   Genes: MetaCyc_GHMH_2587_MONOMER

634. MNXR63873_i, EC 2.7.7.-
   single-stranded DNA <-> a short RNA Segment  (intracellular)
   Genes: MetaCyc_GHMH_248_MONOMER

635. (S)-4-Hydroxymandelate racemase (MNXR15580_i), EC 5.1.2.2
   (S)-4-hydroxymandelate <-> (R)-4-hydroxymandelate  (intracellular)
   Genes: MetaCyc_GHMH_203_MONOMER

636. MNXR9193_i, EC 5.4.99.28
   a tRNA pseudouridine32 <-> a tRNA uridine32  (intracellular)
   Genes: MetaCyc_GHMH_2125_MONOMER or MetaCyc_GHMH_2923_MONOMER or MetaCyc_GHMH_3192_MONOMER

637. MNXR9197_i, EC 5.4.99.20
   a 23S rRNA pseudouridine2457 <-> a 23S rRNA uridine2457  (intracellular)
   Genes: MetaCyc_GHMH_2125_MONOMER or MetaCyc_GHMH_2923_MONOMER or MetaCyc_GHMH_3192_MONOMER

638. MNXR9199_i, EC 5.4.99.22
   a pseudouridine2605 in 23S rRNA <-> a 23S rRNA uridine2605  (intracellular)
   Genes: MetaCyc_GHMH_1392_MONOMER or MetaCyc_GHMH_2125_MONOMER or MetaCyc_GHMH_2923_MONOMER or MetaCyc_GHMH_3192_MONOMER

639. MNXR21745_i, EC 5.4.99.24
   a 23S rRNA pseudouridine955/2504/2580 <-> a 23S rRNA uridine955/2504/2580  (intracellular)
   Genes: MetaCyc_GHMH_2125_MONOMER or MetaCyc_GHMH_2923_MONOMER or MetaCyc_GHMH_3192_MONOMER

640. MNXR9198_i, EC 5.4.99.21
   a 23S rRNA pseudouridine2604 <-> a uridine2604 in 23S rRNA  (intracellular)
   Genes: MetaCyc_GHMH_2125_MONOMER or MetaCyc_GHMH_2923_MONOMER or MetaCyc_GHMH_3192_MONOMER

641. MNXR21744_i, EC 5.4.99.23
   a 23S rRNA pseudouridine1911/1915/1917 <-> a 23S rRNA uridine1911/1915/1917  (intracellular)
   Genes: MetaCyc_GHMH_2125_MONOMER or MetaCyc_GHMH_2923_MONOMER or MetaCyc_GHMH_3192_MONOMER

642. MNXR24138_i, EC 4.2.99.18
   a DNA containing a apyrimidinic site <-> a damaged DNA pyrimidine  (intracellular)
   Genes: MetaCyc_GHMH_668_MONOMER or MetaCyc_GHMH_3371_MONOMER

643. MNXR20028_i, EC 4.2.99.18
   a 3'-terminal unsaturated sugar + a 5'-phosphopolynucleotide <-> a DNA containing abasic site  (intracellular)
   Genes: MetaCyc_GHMH_668_MONOMER or MetaCyc_GHMH_3371_MONOMER

644. MNXR20666_i, EC 3.1.3.48
   H2O + a protein-L-tyrosine phosphate <-> a [protein]-L-tyrosine + phosphate  (intracellular)
   Genes: MetaCyc_GHMH_2770_MONOMER or MetaCyc_GHMH_3113_MONOMER

645. MNXR19561_i, EC 2.7.10.1, 2.7.10.2
   H(+) + ADP + a protein-L-tyrosine phosphate <-> ATP + a [protein]-L-tyrosine  (intracellular)
   Genes: MetaCyc_GHMH_2080_MONOMER

646. MNXR55552_i, EC 2.7.6.5
   H(+) + guanosine 3',5'-bis(diphosphate) + AMP <-> ATP + GDP(2-)  (intracellular)
   Genes: MetaCyc_GHMH_2474_MONOMER

647. MNXR61574_i, EC 2.4.1.32
   Glucomannan + GDP-alpha-D-mannose <-> Glucomannan + GDP(2-)  (intracellular)
   Genes: MetaCyc_GHMH_1150_MONOMER

648. MNXR63988_i, EC 1.17.4.-
   H2O + dGDP + an oxidized NrdH glutaredoxin-like protein <-> GDP(2-) + a reduced NrdH glutaredoxin-like protein  (intracellular)

649. MNXR63987_i, EC 1.17.4.-
   H2O + dADP + an oxidized NrdH glutaredoxin-like protein <-> ADP + a reduced NrdH glutaredoxin-like protein  (intracellular)

650. MNXR62119_i, EC 1.17.4.-
   CDP + an oxidized NrdH glutaredoxin-like protein <-> H2O + dCDP + a reduced NrdH glutaredoxin-like protein  (intracellular)

651. MNXR63986_i, EC 1.17.4.-
   UDP + a reduced NrdH glutaredoxin-like protein <-> H2O + dUDP + an oxidized NrdH glutaredoxin-like protein  (intracellular)

652. MNXR61591_i, EC 2.4.1.83
   H(+) + a dolichyl phosphate + GDP-alpha-D-mannose <-> GDP(2-) + a dolichyl β-D-mannosyl phosphate  (intracellular)
   Genes: MetaCyc_GHMH_179_MONOMER

653. MNXR62606_i, EC 3.1.1.29
   H2O + Asn-tRNA(Asn) <-> 2 H(+) + L-asparagine zwitterion + tRNA(Asn)  (intracellular)
   Genes: MetaCyc_GHMH_1745_MONOMER

654. MNXR61873_i, EC 3.1.1.29
   H2O + N-substituted aminoacyl-tRNA <-> an N-substituted amino acid + polynucleotide  (intracellular)
   Genes: MetaCyc_GHMH_1745_MONOMER

655. MNXR49662_i, EC 3.2.1.4
   cellodextrin <-> cellulose + H2O  (intracellular)
   Genes: MetaCyc_GHMH_4104_MONOMER or MetaCyc_GHMH_1510_MONOMER

656. MNXR61838_i, EC 5.99.1.3
   ATP + double-stranded DNA <-> a negatively supercoiled DNA + ADP + phosphate  (intracellular)
   Genes: MetaCyc_GHMH_2546_MONOMER or MetaCyc_GHMH_3319_MONOMER or MetaCyc_GHMH_4125_MONOMER

657. MNXR20040_i, EC 5.99.1.2
   a negatively supercoiled DNA <-> a relaxed DNA  (intracellular)
   Genes: MetaCyc_GHMH_830_MONOMER or MetaCyc_GHMH_2317_MONOMER

658. D-glycero-beta-D-manno-heptose-7-phosphate aldose-ketose-isomerase (MNXR19002_i), EC 5.3.1.28
   sedoheptulose 7-phosphate(2-) <-> D-glycero-D-manno-heptose 7-phosphate  (intracellular)
   Genes: MetaCyc_GHMH_2457_MONOMER

659. MNXR63918_i, EC 3.1.2.-
   H2O + 3-trans,5-cis-tetradecadienoyl-CoA <-> H(+) + CoA + 3-trans,5-cis-tetradecadienoate  (intracellular)

660. MNXR63919_i
   3-trans,5-cis-tetradecadienoyl-CoA <-> 2-trans,5-cis-tetradecadienoyl-CoA  (intracellular)

661. MNXR24269_i
   H2O + 2-trans,5-cis-tetradecadienoyl-CoA <-> 3-hydroxy-5-cis-tetradecenoyl-CoA  (intracellular)
   Genes: MetaCyc_GHMH_2503_MONOMER

662. MNXR49336_i, EC 5.2.1.8
   peptidylproline (ω = 180) <-> peptidylproline (ω = 0)  (intracellular)
   Genes: MetaCyc_GHMH_37_MONOMER or MetaCyc_GHMH_38_MONOMER or MetaCyc_GHMH_961_MONOMER or MetaCyc_GHMH_962_MONOMER or MetaCyc_GHMH_2013_MONOMER or MetaCyc_GHMH_2019_MONOMER or MetaCyc_GHMH_2647_MONOMER or MetaCyc_GHMH_2713_MONOMER or MetaCyc_GHMH_3946_MONOMER or MetaCyc_GHMH_4061_MONOMER or MetaCyc_GHMH_4062_MONOMER

663. MNXR48354_i, EC 5.4.99.12
   a tRNA pseudouridine38-40 <-> a tRNA uridine38-40  (intracellular)
   Genes: MetaCyc_GHMH_2340_MONOMER

664. aryl-sulfate sulfohydrolase (MNXR59230_i), EC 3.1.6.1
   H(+) + phenol + sulfate <-> aryl sulfate + H2O  (intracellular)
   Genes: MetaCyc_GHMH_244_MONOMER or MetaCyc_GHMH_370_MONOMER or MetaCyc_GHMH_1216_MONOMER or MetaCyc_GHMH_2150_MONOMER

665. MNXR36814_i, EC 2.7.1.154
   H(+) + a 1-phosphatidyl-1D-myo-inositol 3,4-bisphosphate + ADP <-> 1-phosphatidyl-1D-myo-inositol 4-phosphate + ATP  (intracellular)
   Genes: MetaCyc_GHMH_1965_MONOMER

666. MNXR20037_i, EC 5.3.3.14
   a cis-Δ3-decenoyl-[acp] <-> a trans-Δ2-decenoyl-[acp]  (intracellular)

667. MNXR14470_i, EC 3.2.1.-, 3.2.1.20, 3.2.1.3
   H2O + nigerose <-> 2 alpha-D-glucose  (intracellular)
   Genes: MetaCyc_GHMH_4104_MONOMER

668. MNXR61972_i, EC 2.4.1.21
   ADP + alpha-D-glucose <-> ADP-D-glucose + alpha-D-glucose  (intracellular)
   Genes: MetaCyc_GHMH_910_MONOMER

669. MNXR22021_i, EC 3.1.1.1
   H2O + salicyl-6-hydroxy-2-cyclohexene-on-oyl <-> H(+) + salicyl alcohol + 6-hydroxy-2-cyclohexen-one-carboxylate  (intracellular)
   Genes: MetaCyc_GHMH_540_MONOMER or MetaCyc_GHMH_1331_MONOMER or MetaCyc_GHMH_3317_MONOMER or MetaCyc_GHMH_4058_MONOMER

670. MNXR22022_i, EC 3.1.1.1
   H2O + benzyl-6-hydroxy-2-cyclohexene-on-oyl <-> H(+) + benzyl alcohol + 6-hydroxy-2-cyclohexen-one-carboxylate  (intracellular)
   Genes: MetaCyc_GHMH_540_MONOMER or MetaCyc_GHMH_1331_MONOMER or MetaCyc_GHMH_3317_MONOMER or MetaCyc_GHMH_4058_MONOMER

671. MNXR62032_i, EC 5.1.99.1
   (S)-methylmalonyl-CoA <-> (R)-methylmalonyl-CoA  (intracellular)
   Genes: MetaCyc_GHMH_1318_MONOMER

672. MNXR19579_i, EC 2.7.13.3
   H(+) + a protein N-phospho-L-histidine + ADP <-> ATP + a [protein]-L-histidine  (intracellular)
   Genes: MetaCyc_GHMH_421_MONOMER or MetaCyc_GHMH_1158_MONOMER or MetaCyc_GHMH_1255_MONOMER or MetaCyc_GHMH_1806_MONOMER or MetaCyc_GHMH_2252_MONOMER or MetaCyc_GHMH_2611_MONOMER or MetaCyc_GHMH_2759_MONOMER or MetaCyc_GHMH_2870_MONOMER or MetaCyc_GHMH_2925_MONOMER or MetaCyc_GHMH_557_MONOMER

673. MNXR24194_i, EC 5.99.1.-
   a DNA segment <-> a DNA segment in reverse orientation  (intracellular)
   Genes: MetaCyc_GHMH_1683_MONOMER

674. MNXR20312_i
   a protein with oxidized disulfide bonds <-> a protein with reduced sulfide groups  (intracellular)
   Genes: MetaCyc_GHMH_1653_MONOMER

675. MNXR22554_i, EC 3.5.3.1
   H(+) + urea + L-canaline <-> L-canavanine + H2O  (intracellular)
   Genes: MetaCyc_GHMH_4131_MONOMER or MetaCyc_GHMH_527_MONOMER

676. ATP:protein phosphotransferase (MNXR59119_i), EC 2.7.1.13, 2.7.11.1, 2.7.11.10, 2.7.11.11, 2.7.11.12, 2.7.11.13, 2.7.11.17, 2.7.11.21, 2.7.11.22, 2.7.11.24, 2.7.11.25, 2.7.11.30, 2.7.11.8, 2.7.11.9, 2.7.12.1, 2.7.12.2
   ATP + protein polypeptide chain <-> a phosphoprotein + ADP  (intracellular)
   Genes: MetaCyc_GHMH_2814_MONOMER or MetaCyc_GHMH_3002_MONOMER or MetaCyc_GHMH_4020_MONOMER

677. MNXR6607_i, EC 3.3.2.10
   a glycol <-> an epoxide + H2O  (intracellular)
   Genes: MetaCyc_GHMH_3816_MONOMER

678. MNXR20822_i, EC 2.3.1.-
   a (R)-3-hydroxycerotoyl-[acp] <-> a trans-hexacos-2-enoyl-[acp] + H2O  (intracellular)

679. MNXR62226_i, EC 4.1.2.25
   glycolaldehyde + 2-amino-6-(hydroxymethyl)-7,8-dihydropteridin-4-ol <-> 7,8-dihydromonapterin  (intracellular)
   Genes: MetaCyc_GHMH_1564_MONOMER

680. MNXR36807_i, EC 2.6.1.50
   1-ammonio-1-deoxy-scyllo-inositol + 2-oxoglutaramate <-> L-glutamine zwitterion + 2D-2,3,5/4,6-pentahydroxycyclohexanone  (intracellular)
   Genes: MetaCyc_GHMH_734_MONOMER or MetaCyc_GHMH_2085_MONOMER

681. MNXR24216_i, EC 3.2.2.20
   3-methyladenine + a DNA containing a purinic site <-> a DNA with alkylated adenine + H2O  (intracellular)
   Genes: MetaCyc_GHMH_2812_MONOMER

682. MNXR24096_i, EC 1.14.13.105
   H(+) + 3-isopropenyl-6-oxoheptanoate <-> 7-hydroxy-4-isopropenyl-7-methyloxepan-2-one  (intracellular)

683. MNXR63871_i
   ADP + single-stranded DNA + phosphate <-> a supercoiled duplex DNA + ATP  (intracellular)
   Genes: MetaCyc_GHMH_493_MONOMER or MetaCyc_GHMH_813_MONOMER or MetaCyc_GHMH_864_MONOMER or MetaCyc_GHMH_2162_MONOMER or MetaCyc_GHMH_2518_MONOMER or MetaCyc_GHMH_3090_MONOMER or MetaCyc_GHMH_3447_MONOMER or MetaCyc_GHMH_3630_MONOMER

684. MNXR56106_i
   H(+) + picolinate + H2O <-> 2-aminomuconic 6-semialdehyde  (intracellular)

685. MNXR63184_i
   2-acylglycerol <-> a monoacylglycerol  (intracellular)

686. MNXR61732_i, EC 3.2.1.96
   H2O + a glycopeptide-D-mannosyl-N4-(N-acetyl-D-glucosaminyl)2-asparagine <-> a glycopeptide-D-mannosyl-N4-N-acetyl-D-glucosamine + N-acetyl-D-glucosamine-asparagine  (intracellular)
   Genes: MetaCyc_GHMH_3616_MONOMER

687. MNXR63002_i
   2-Hydroxy-2,4-pentadienoate <-> (3Z)-2-oxopent-3-enoate  (intracellular)

688. beta-Lactamhydrolase (MNXR37040_i), EC 3.5.2.6
   beta-lactam + H2O <-> a substituted β-amino acid  (intracellular)
   Genes: MetaCyc_GHMH_372_MONOMER or MetaCyc_GHMH_1075_MONOMER or MetaCyc_GHMH_2006_MONOMER or MetaCyc_GHMH_2610_MONOMER or MetaCyc_GHMH_2670_MONOMER or MetaCyc_GHMH_2904_MONOMER or MetaCyc_GHMH_2919_MONOMER or MetaCyc_GHMH_3406_MONOMER or MetaCyc_GHMH_3674_MONOMER

689. MNXR19655_i, EC 3.1.22.4
   DNA combined with exogenous DNA to form a recombinational junction <-> resolution of recombinational junction formation of two intact strands  (intracellular)
   Genes: MetaCyc_GHMH_979_MONOMER or MetaCyc_GHMH_175_MONOMER

690. BIOMASS_REACTION
   glycine + L-tyrosine zwitterion + L-aspartate(1-) + L-lysinium(1+) + L-threonine zwitterion + L-isoleucine zwitterion + L-leucine zwitterion + L-valine zwitterion + L-argininium(1+) + L-asparagine zwitterion + glutamate(1-) + L-glutamine zwitterion + L-proline + L-histidine zwitterion + L-alanine zwitterion + L-serine + L-cysteine zwitterion + L-methionine zwitterion + L-phenylalanine + L-tryptophan zwitterion + AMP + GMP(3-) + CMP + UMP(2-) + dAMP + dGMP(2-) + dCMP(2-) + dTMP + glycogen + ATP -> ADP + phosphate + biomass  (biomass)

691. MNXR37935_i, EC 6.3.2.17
   a 5,10-methylene-tetrahydrofolate + ATP + L-glutamate <-> a 5,10-methylene-tetrahydrofolate + ADP + phosphate  (intracellular)
   Genes: MetaCyc_GHMH_2579_MONOMER

692. MNXR37110_i, EC 6.3.2.17
   ATP + an N10-formyl-tetrahydrofolate + L-glutamate <-> ADP + an N10-formyl-tetrahydrofolate + phosphate  (intracellular)
   Genes: MetaCyc_GHMH_2579_MONOMER

693. MNXR37108_i, EC 6.3.2.17
   a tetrahydrofolate-glutamate + ATP + L-glutamate <-> a tetrahydrofolate-glutamate + ADP + phosphate  (intracellular)
   Genes: MetaCyc_GHMH_2579_MONOMER

694. MNXR19827_i, EC 3.4.11.-, 3.4.11.2, 3.4.21.-
   polypeptide <-> 2 polypeptide  (intracellular)
   Genes: MetaCyc_GHMH_1851_MONOMER

695. MNXR20651_i, EC 2.7.4.1
   ATP + long chain polyphosphate <-> long chain polyphosphate + ADP  (intracellular)
   Genes: MetaCyc_GHMH_1500_MONOMER

696. MNXR20759_i, EC 5.3.2.5
   H(+) + 5-(methylsulfanyl)-2,3-dioxopentyl phosphate(2-) <-> 5-(methylsulfanyl)-2,3-dioxopentyl phosphate(2-)  (intracellular)
   Genes: MetaCyc_GHMH_2148_MONOMER

697. MNXR23192_i
   H(+) + HSO(3)(-) <-> HSO(3)(-)  (intracellular)